A KEGG organism pathway
Organism: Paraglaciecola psychrophila (Prokaryotes > Bacteria > other Gammaproteobacteria > Paraglaciecola) (part 2 of 2)
Projected from a reference pathway through KEGG orthologs, so not all of it need apply to this organism.

## Further reactions
- Uroporphyrinogen III <=> Precorrin 2. 2 S-Adenosyl-L-methionine + Uroporphyrinogen III <=> 2 S-Adenosyl-L-homocysteine + Precorrin 2 (R03194, EC 2.1.1.107). Catalysed by uroporphyrin-III C-methyltransferase / precorrin-2 dehydrogenase / sirohydrochlorin ferrochelatase: C427_0375; uroporphyrin-III C-methyltransferase: C427_2632; uroporphyrin-III C-methyltransferase: C427_0335.
- Precorrin 2 <=> Sirohydrochlorin. Precorrin 2 + NAD+ <=> Sirohydrochlorin + NADH + H+ (R03947, EC 1.3.1.76). Catalysed by uroporphyrin-III C-methyltransferase / precorrin-2 dehydrogenase / sirohydrochlorin ferrochelatase: C427_0375.
- Isocitrate <=> Glyoxylate. Isocitrate <=> Succinate + Glyoxylate (R00479, EC 4.1.3.1). Catalysed by isocitrate/methylisocitrate lyase: C427_4152.
- 3-Phospho-D-glycerate <=> 3-Phosphonooxypyruvate. 3-Phospho-D-glycerate + NAD+ <=> 3-Phosphonooxypyruvate + NADH + H+ (R01513, EC 1.1.1.95). Catalysed by D-3-phosphoglycerate dehydrogenase / 2-oxoglutarate reductase: C427_1491.
- Glycerone phosphate <=> Methylglyoxal. Glycerone phosphate <=> Methylglyoxal + Orthophosphate (R01016, EC 4.2.3.3). Catalysed by methylglyoxal synthase: mgsA (C427_4540).
- D-Ribose 5-phosphate <=> 5-Phospho-alpha-D-ribose 1-diphosphate. ATP + D-Ribose 5-phosphate <=> AMP + 5-Phospho-alpha-D-ribose 1-diphosphate (R01049, EC 2.7.6.1). Catalysed by ribose-phosphate pyrophosphokinase: C427_3250.
- Glutaconyl-1-CoA <=> Crotonoyl-CoA. Glutaconyl-1-CoA <=> Crotonoyl-CoA + CO2 (R03028, EC 1.3.8.6, 7.2.4.5). Catalysed by carboxybiotin decarboxylase: C427_3629.
- D-Lysine <=> 6-Amino-2-oxohexanoate. D-Lysine + 2-Oxo acid <=> 6-Amino-2-oxohexanoate + D-Amino acid (R02851, EC 2.6.1.21). Catalysed by D-alanine transaminase: C427_2460.
- L-Serine <=> O-Acetyl-L-serine. L-Serine + Acetyl-CoA <=> O-Acetyl-L-serine + CoA (R00586, EC 2.3.1.30). Catalysed by serine O-acetyltransferase: C427_4118, C427_5257.
- Hydrogen sulfide + O-Acetyl-L-serine <=> Acetate + L-Cysteine. O-Acetyl-L-serine + Hydrogen sulfide <=> L-Cysteine + Acetate (R00897, EC 2.5.1.47). Catalysed by cysteine synthase: C427_2972.
- L-Serine <=> 5,10-Methylenetetrahydromethanopterin. L-Serine + 5,6,7,8-Tetrahydromethanopterin <=> 5,10-Methylenetetrahydromethanopterin + Glycine + H2O (R09099, EC 2.1.2.1). Catalysed by glycine hydroxymethyltransferase: C427_3883.
- 2-Phospho-D-glycerate <=> 3-Phospho-D-glycerate (R01518, EC 5.4.2.11, 5.4.2.12). Catalysed by 2,3-bisphosphoglycerate-independent phosphoglycerate mutase: C427_4493; 2,3-bisphosphoglycerate-dependent phosphoglycerate mutase: C427_0414.
- alpha-D-Glucose 6-phosphate <=> beta-D-Fructose 6-phosphate (R02740, EC 5.3.1.9). Catalysed by glucose-6-phosphate isomerase: pgi.
- Homogentisate <=> 4-Maleylacetoacetate. Homogentisate + Oxygen <=> 4-Maleylacetoacetate (R02519, EC 1.13.11.5). Catalysed by homogentisate 1,2-dioxygenase: C427_2176.
- Formate <=> CO2. Formate + NAD+ <=> H+ + CO2 + NADH (R00519, EC 1.17.1.9). Catalysed by formate dehydrogenase major subunit: C427_0266; formate dehydrogenase iron-sulfur subunit: C427_0267; formate dehydrogenase subunit delta: C427_0264; formate dehydrogenase subunit gamma: C427_0268.
- S-(Hydroxymethyl)glutathione <=> S-Formylglutathione. S-(Hydroxymethyl)glutathione + NAD+ <=> S-Formylglutathione + NADH + H+ (R06983, EC 1.1.1.284). Catalysed by S-(hydroxymethyl)glutathione dehydrogenase / alcohol dehydrogenase: C427_1938, C427_3955.
- S-Formylglutathione <=> Formate. S-Formylglutathione + H2O <=> Formate + Glutathione (R00527, EC 3.1.2.12). Catalysed by S-formylglutathione hydrolase: C427_1937, C427_3956.
- D-Gluconic acid <=> 6-Phospho-D-gluconate. ATP + D-Gluconic acid <=> ADP + 6-Phospho-D-gluconate (R01737, EC 2.7.1.12). Catalysed by gluconokinase: C427_4801.
- L-Aspartate 4-semialdehyde <=> (2S,4S)-4-Hydroxy-2,3,4,5-tetrahydrodipicolinate. L-Aspartate 4-semialdehyde + Pyruvate <=> (2S,4S)-4-Hydroxy-2,3,4,5-tetrahydrodipicolinate + H2O (R10147, EC 4.3.3.7). Catalysed by 4-hydroxy-tetrahydrodipicolinate synthase: C427_2521.
- Pimeloyl-CoA <=> 6-Carboxyhex-2-enoyl-CoA. Pimeloyl-CoA + NAD+ <=> 6-Carboxyhex-2-enoyl-CoA + NADH + H+ (R05311, EC 1.3.1.62). Catalysed by pimeloyl-CoA dehydrogenase large subunit: C427_0255; pimeloyl-CoA dehydrogenase small subunit: C427_4652.
- 3-Hydroxypimeloyl-CoA <=> 3-Oxopimeloyl-CoA. 3-Hydroxypimeloyl-CoA + NAD+ <=> 3-Oxopimeloyl-CoA + NADH + H+ (R05305, EC 1.1.1.35). Catalysed by 3-hydroxyacyl-CoA dehydrogenase / enoyl-CoA hydratase / 3-hydroxybutyryl-CoA epimerase: fadJ; 3-hydroxyacyl-CoA dehydrogenase / enoyl-CoA hydratase / 3-hydroxybutyryl-CoA epimerase / enoyl-CoA isomerase: fadB; 3-hydroxyacyl-CoA dehydrogenase: fadN, C427_1827.
- 3-Oxopimeloyl-CoA <=> Glutaryl-CoA. 3-Oxopimeloyl-CoA + CoA <=> Glutaryl-CoA + Acetyl-CoA (R05586, EC 2.3.1.16). Catalysed by acetyl-CoA acyltransferase: C427_1828, fadI, C427_5359.
- Xanthine <=> Urate. Xanthine + NAD+ + H2O <=> Urate + NADH + H+ (R02103, EC 1.17.1.4). Catalysed by xanthine dehydrogenase small subunit: C427_3034; xanthine dehydrogenase large subunit: C427_3035.
- 5-Hydroxyisourate <=> 5-Hydroxy-2-oxo-4-ureido-2,5-dihydro-1H-imidazole-5-carboxylate. 5-Hydroxyisourate + H2O <=> 5-Hydroxy-2-oxo-4-ureido-2,5-dihydro-1H-imidazole-5-carboxylate (R06601, EC 3.5.2.17). Catalysed by 5-hydroxyisourate hydrolase: C427_3038.
- 5-Hydroxy-2-oxo-4-ureido-2,5-dihydro-1H-imidazole-5-carboxylate <=> (S)-Allantoin. 5-Hydroxy-2-oxo-4-ureido-2,5-dihydro-1H-imidazole-5-carboxylate <=> (S)-Allantoin + CO2 (R06604, EC 4.1.1.97). Catalysed by 2-oxo-4-hydroxy-4-carboxy-5-ureidoimidazoline decarboxylase: C427_3037.
- (S)-Allantoin <=> Allantoate. (S)-Allantoin + H2O <=> Allantoate (R02425, EC 3.5.2.5). Catalysed by allantoinase: C427_3032.
- Urea <=> HCO3- + Ammonia. Urea + 2 H2O <=> HCO3- + 2 Ammonia (R13420, EC 3.5.1.5). Catalysed by urease subunit alpha: ureC (C427_5558); urease subunit beta: C427_5557; urease subunit gamma: ureA (C427_5556).
- Ammonia <=> L-Glutamine. ATP + L-Glutamate + Ammonia <=> ADP + Orthophosphate + L-Glutamine (R00253, EC 6.3.1.2). Catalysed by glutamine synthetase: C427_0133, C427_1345.
- (S)-Ureidoglycine <=> (S)-Ureidoglycolate. (S)-Ureidoglycine + H2O <=> (S)-Ureidoglycolate + Ammonia (R05554, EC 3.5.3.26). Catalysed by (S)-ureidoglycine aminohydrolase: C427_4927.
- Acrylic acid <=> Acrylamide. Acrylic acid + Ammonia <=> Acrylamide + H2O (R05551, EC 3.5.1.4). Catalysed by amidase: C427_0751.
- 3'-Phosphoadenylyl sulfate <=> Adenylyl sulfate. 3'-Phosphoadenylyl sulfate + H2O <=> Adenylyl sulfate + Orthophosphate (R00508, EC 3.1.3.7). Catalysed by 3'(2'), 5'-bisphosphate nucleotidase: C427_1883, C427_5470.
- 3-Oxoadipate <=> 2-Maleylacetate. 3-Oxoadipate + NAD+ <=> 2-Maleylacetate + NADH + H+ (R02988, EC 1.3.1.32). Catalysed by maleylacetate reductase: C427_5376.
- 3-Oxoadipate <=> 2-Maleylacetate. 3-Oxoadipate + NADP+ <=> 2-Maleylacetate + NADPH + H+ (R02989, EC 1.3.1.32). Catalysed by maleylacetate reductase: C427_5376.
- Methanethiol <=> Dimethyl sulfide. S-Adenosyl-L-methionine + Methanethiol <=> S-Adenosyl-L-homocysteine + Dimethyl sulfide (R11546, EC 2.1.1.334). Catalysed by methanethiol S-methyltransferase: C427_2071.
- Thiosulfate <=> Sulfite. Thiosulfate + Cyanide ion <=> Sulfite + Thiocyanate (R01931, EC 2.8.1.1). Catalysed by thiosulfate/3-mercaptopyruvate sulfurtransferase: C427_3019; thiosulfate sulfurtransferase: C427_0099; thiosulfate sulfurtransferase: C427_2899, C427_5118.
- Parapyruvate <=> Pyruvate. Parapyruvate <=> 2 Pyruvate (R00008, EC 4.1.3.17). Catalysed by 4-hydroxy-4-methyl-2-oxoglutarate aldolase: C427_4869.
- D-Glucose 1-phosphate <=> UDP-glucose. UTP + D-Glucose 1-phosphate <=> Diphosphate + UDP-glucose (R00289, EC 2.7.7.9). Catalysed by UTP--glucose-1-phosphate uridylyltransferase: C427_1655.
- UDP-glucose <=> UDP-glucuronate. UDP-glucose + H2O + 2 NAD+ <=> UDP-glucuronate + 2 NADH + 2 H+ (R00286, EC 1.1.1.22). Catalysed by UDPglucose 6-dehydrogenase: C427_1043, C427_1654.
- 4-Carboxy-4-hydroxy-2-oxoadipate <=> Pyruvate + Oxaloacetate. 4-Carboxy-4-hydroxy-2-oxoadipate <=> Oxaloacetate + Pyruvate (R00350, EC 4.1.3.17). Catalysed by 4-hydroxy-4-methyl-2-oxoglutarate aldolase: C427_4869.
- O-Phospho-L-serine <=> L-Serine. O-Phospho-L-serine + H2O <=> L-Serine + Orthophosphate (R00582, EC 3.1.3.3). Catalysed by phosphoserine phosphatase: C427_3892.
- (R)-Lactate <=> Pyruvate. (R)-Lactate + NAD+ <=> Pyruvate + NADH + H+ (R00704, EC 1.1.1.28). Catalysed by D-lactate dehydrogenase (quinone): dld (C427_4335).
- Ethanol <=> Acetaldehyde. Ethanol + NAD+ <=> Acetaldehyde + NADH + H+ (R00754, EC 1.1.1.1). Catalysed by S-(hydroxymethyl)glutathione dehydrogenase / alcohol dehydrogenase: C427_1938, C427_3955.
- D-Fructose 1-phosphate <=> Glycerone phosphate. D-Fructose 1-phosphate <=> Glycerone phosphate + D-Glyceraldehyde (R02568, EC 4.1.2.13). Catalysed by fructose-bisphosphate aldolase, class I: C427_1514.
- alpha-D-Glucose <=> beta-D-Glucose (R01602, EC 5.1.3.3). Catalysed by aldose 1-epimerase: C427_0905.
- D-Glucono-1,5-lactone <=> D-Gluconic acid. D-Glucono-1,5-lactone + H2O <=> D-Gluconic acid (R01519, EC 3.1.1.17). Catalysed by gluconolactonase: C427_4806.
- beta-D-Glucose <=> beta-D-Glucose 6-phosphate. ATP + beta-D-Glucose <=> ADP + beta-D-Glucose 6-phosphate (R01600, EC 2.7.1.2). Catalysed by glucokinase: C427_4551.
- alpha-D-Glucose <=> alpha-D-Glucose 6-phosphate. ATP + alpha-D-Glucose <=> ADP + alpha-D-Glucose 6-phosphate (R01786, EC 2.7.1.2). Catalysed by glucokinase: C427_4551.
- D-Glucose 1-phosphate <=> alpha-D-Glucose 6-phosphate (R00959, EC 5.4.2.2). Catalysed by phosphoglucomutase: C427_3209.
- Butanoyl-CoA <=> Crotonoyl-CoA. Butanoyl-CoA + NAD+ <=> Crotonoyl-CoA + NADH + H+ (R01171, EC 1.3.1.44). Catalysed by enoyl-[acyl-carrier protein] reductase / trans-2-enoyl-CoA reductase (NAD+): C427_0467.
- D-Glucuronate <=> D-Fructuronate (R01482, EC 5.3.1.12). Catalysed by glucuronate isomerase: C427_2362.
- Pyridoxamine <=> Pyridoxal. Pyridoxamine + H2O + Oxygen <=> Pyridoxal + Ammonia + Hydrogen peroxide (R01710, EC 1.4.3.5). Catalysed by pyridoxamine 5'-phosphate oxidase: C427_3105, pdxH (C427_3816).
- Pyridoxine <=> Pyridoxal. Pyridoxine + Oxygen <=> Pyridoxal + Hydrogen peroxide (R01711, EC 1.4.3.5). Catalysed by pyridoxamine 5'-phosphate oxidase: C427_3105, pdxH.
- L-Homoserine <=> O-Phospho-L-homoserine. ATP + L-Homoserine <=> ADP + O-Phospho-L-homoserine (R01771, EC 2.7.1.39). Catalysed by homoserine kinase: C427_0709.
- O-Phospho-L-homoserine <=> L-Threonine. O-Phospho-L-homoserine + H2O <=> L-Threonine + Orthophosphate (R01466, EC 4.2.3.1). Catalysed by threonine synthase: C427_0710.
- L-Homoserine <=> L-Aspartate 4-semialdehyde. L-Homoserine + NAD+ <=> L-Aspartate 4-semialdehyde + NADH + H+ (R01773, EC 1.1.1.3). Catalysed by bifunctional aspartokinase / homoserine dehydrogenase 1: C427_0708.
- L-Homoserine <=> L-Aspartate 4-semialdehyde. L-Homoserine + NADP+ <=> L-Aspartate 4-semialdehyde + NADPH + H+ (R01775, EC 1.1.1.3). Catalysed by bifunctional aspartokinase / homoserine dehydrogenase 1: C427_0708.
- L-Homoserine <=> O-Succinyl-L-homoserine. Succinyl-CoA + L-Homoserine <=> CoA + O-Succinyl-L-homoserine (R01777, EC 2.3.1.46). Catalysed by homoserine O-acetyltransferase/O-succinyltransferase: C427_3169; homoserine O-succinyltransferase/O-acetyltransferase: C427_3641.
- 2,4-Diketo-3-deoxy-L-fuconate <=> (S)-Lactate. 2,4-Diketo-3-deoxy-L-fuconate + H2O <=> (S)-Lactate + Pyruvate (R10691, EC 3.7.1.26). Catalysed by 2,4-didehydro-3-deoxy-L-rhamnonate hydrolase: C427_2354.
- D-Mannonate <=> D-Fructuronate. D-Mannonate + NAD+ <=> D-Fructuronate + NADH + H+ (R02454, EC 1.1.1.57). Catalysed by fructuronate reductase: C427_2360.
- epsilon-Caprolactone <=> 6-Hydroxyhexanoic acid. epsilon-Caprolactone + H2O <=> 6-Hydroxyhexanoic acid (R03751, EC 3.1.1.17). Catalysed by gluconolactonase: C427_4806.
- N-Succinyl-LL-2,6-diaminoheptanedioate <=> LL-2,6-Diaminoheptanedioate. N-Succinyl-LL-2,6-diaminoheptanedioate + H2O <=> Succinate + LL-2,6-Diaminoheptanedioate (R02734, EC 3.5.1.18). Catalysed by succinyl-diaminopimelate desuccinylase: C427_3200.
- LL-2,6-Diaminoheptanedioate <=> meso-2,6-Diaminoheptanedioate (R02735, EC 5.1.1.7). Catalysed by diaminopimelate epimerase: dapF (C427_5253).
- meso-2,6-Diaminoheptanedioate <=> L-Lysine. meso-2,6-Diaminoheptanedioate <=> L-Lysine + CO2 (R00451, EC 4.1.1.20). Catalysed by diaminopimelate decarboxylase: C427_2117, C427_5252.
- 3-Hydroxy-3-(4-methylpent-3-en-1-yl)glutaryl-CoA <=> 7-Methyl-3-oxo-6-octenoyl-CoA. 3-Hydroxy-3-(4-methylpent-3-en-1-yl)glutaryl-CoA <=> 7-Methyl-3-oxo-6-octenoyl-CoA + Acetate (R08090, EC 4.1.3.4). Catalysed by hydroxymethylglutaryl-CoA lyase: hmgL1 (C427_4031).
- 7-Methyl-3-oxo-6-octenoyl-CoA <=> 5-Methylhex-4-enoyl-CoA + Acetyl-CoA. 7-Methyl-3-oxo-6-octenoyl-CoA + CoA <=> 5-Methylhex-4-enoyl-CoA + Acetyl-CoA (R08091, EC 2.3.1.16). Catalysed by acetyl-CoA acyltransferase: C427_1828, fadI, C427_5359.
- (2E)-5-Methylhexa-2,4-dienoyl-CoA <=> 3-Hydroxy-5-methylhex-4-enoyl-CoA. (2E)-5-Methylhexa-2,4-dienoyl-CoA + H2O <=> 3-Hydroxy-5-methylhex-4-enoyl-CoA (R08093, EC 4.2.1.17). Catalysed by 3-hydroxyacyl-CoA dehydrogenase / enoyl-CoA hydratase / 3-hydroxybutyryl-CoA epimerase: fadJ; 3-hydroxyacyl-CoA dehydrogenase / enoyl-CoA hydratase / 3-hydroxybutyryl-CoA epimerase / enoyl-CoA isomerase: fadB.
- 3-Hydroxy-5-methylhex-4-enoyl-CoA <=> 5-Methyl-3-oxo-4-hexenoyl-CoA. 3-Hydroxy-5-methylhex-4-enoyl-CoA + NAD+ <=> 5-Methyl-3-oxo-4-hexenoyl-CoA + NADH + H+ (R08094, EC 1.1.1.35). Catalysed by 3-hydroxyacyl-CoA dehydrogenase / enoyl-CoA hydratase / 3-hydroxybutyryl-CoA epimerase: fadJ; 3-hydroxyacyl-CoA dehydrogenase / enoyl-CoA hydratase / 3-hydroxybutyryl-CoA epimerase / enoyl-CoA isomerase: fadB.
- 5-Methyl-3-oxo-4-hexenoyl-CoA <=> 3-Methylcrotonyl-CoA. 5-Methyl-3-oxo-4-hexenoyl-CoA + CoA <=> 3-Methylcrotonyl-CoA + Acetyl-CoA (R08095, EC 2.3.1.16). Catalysed by acetyl-CoA acyltransferase: C427_1828, fadI, C427_5359.
- 2-Chloromaleylacetate <=> 2-Maleylacetate. 2-Chloromaleylacetate + NADH <=> 2-Maleylacetate + NAD+ + Cl- (R05355, EC 1.3.1.32). Catalysed by maleylacetate reductase: C427_5376.
- O-Phospho-L-serine <=> 3-Phosphonooxypyruvate. O-Phospho-L-serine + 2-Oxoglutarate <=> 3-Phosphonooxypyruvate + L-Glutamate (R04173, EC 2.6.1.52). Catalysed by phosphoserine aminotransferase: C427_0844, C427_2530.
- 2,3,4,5-Tetrahydrodipicolinate <=> (2S,4S)-4-Hydroxy-2,3,4,5-tetrahydrodipicolinate. 2,3,4,5-Tetrahydrodipicolinate + NAD+ + H2O <=> (2S,4S)-4-Hydroxy-2,3,4,5-tetrahydrodipicolinate + NADH + H+ (R04198, EC 1.17.1.8). Catalysed by 4-hydroxy-tetrahydrodipicolinate reductase: C427_3154.
- 2,3,4,5-Tetrahydrodipicolinate <=> (2S,4S)-4-Hydroxy-2,3,4,5-tetrahydrodipicolinate. 2,3,4,5-Tetrahydrodipicolinate + NADP+ + H2O <=> (2S,4S)-4-Hydroxy-2,3,4,5-tetrahydrodipicolinate + NADPH + H+ (R04199, EC 1.17.1.8). Catalysed by 4-hydroxy-tetrahydrodipicolinate reductase: C427_3154.
- Protoanemonin <=> cis-Acetylacrylate. Protoanemonin + H2O <=> cis-Acetylacrylate (R05510, EC 3.1.1.45). Catalysed by carboxymethylenebutenolidase: C427_3529.
- 2-Bromomaleylacetate <=> 2-Maleylacetate. 2-Bromomaleylacetate + NADH + H+ <=> 2-Maleylacetate + NAD+ + Bromide (R07781, EC 1.3.1.32). Catalysed by maleylacetate reductase: C427_5376.
- 2,3,4,5-Tetrahydrodipicolinate <=> N-Succinyl-2-L-amino-6-oxoheptanedioate. Succinyl-CoA + 2,3,4,5-Tetrahydrodipicolinate + H2O <=> CoA + N-Succinyl-2-L-amino-6-oxoheptanedioate (R04365, EC 2.3.1.117). Catalysed by 2,3,4,5-tetrahydropyridine-2,6-dicarboxylate N-succinyltransferase: C427_1360.
- N-Succinyl-LL-2,6-diaminoheptanedioate <=> N-Succinyl-2-L-amino-6-oxoheptanedioate. N-Succinyl-LL-2,6-diaminoheptanedioate + 2-Oxoglutarate <=> N-Succinyl-2-L-amino-6-oxoheptanedioate + L-Glutamate (R04475, EC 2.6.1.17). Catalysed by acetylornithine/N-succinyldiaminopimelate aminotransferase: argD (C427_5050).
- cis-4-Carboxymethylenebut-2-en-4-olide <=> 2-Maleylacetate. cis-4-Carboxymethylenebut-2-en-4-olide + H2O <=> 2-Maleylacetate (R03893, EC 3.1.1.45). Catalysed by carboxymethylenebutenolidase: C427_3529.
- 1,2-Dichloroethane <=> 2-Chloroethanol. 1,2-Dichloroethane + H2O <=> 2-Chloroethanol + Hydrochloric acid (R05284, EC 3.8.1.5). Catalysed by haloalkane dehalogenase: C427_1826.
- trans-1,3-Dichloropropene <=> trans-3-Chloro-2-propene-1-ol. trans-1,3-Dichloropropene + H2O <=> trans-3-Chloro-2-propene-1-ol + Hydrochloric acid (R05367, EC 3.8.1.5). Catalysed by haloalkane dehalogenase: C427_1826.
- trans-3-Chloro-2-propene-1-ol <=> trans-3-Chloroallyl aldehyde. trans-3-Chloro-2-propene-1-ol + NAD+ <=> trans-3-Chloroallyl aldehyde + NADH + H+ (R05233, EC 1.1.1.1). Catalysed by S-(hydroxymethyl)glutathione dehydrogenase / alcohol dehydrogenase: C427_1938, C427_3955.
- cis-1,3-Dichloropropene <=> cis-3-Chloro-2-propene-1-ol. cis-1,3-Dichloropropene + H2O <=> cis-3-Chloro-2-propene-1-ol + Hydrochloric acid (R05368, EC 3.8.1.5). Catalysed by haloalkane dehalogenase: C427_1826.
- cis-3-Chloro-2-propene-1-ol <=> cis-3-Chloroallyl aldehyde. cis-3-Chloro-2-propene-1-ol + NAD+ <=> cis-3-Chloroallyl aldehyde + NADH + H+ (R05234, EC 1.1.1.1). Catalysed by S-(hydroxymethyl)glutathione dehydrogenase / alcohol dehydrogenase: C427_1938, C427_3955.
- 1,3,4,6-Tetrachloro-1,4-cyclohexadiene <=> 2,4,5-Trichloro-2,5-cyclohexadiene-1-ol. 1,3,4,6-Tetrachloro-1,4-cyclohexadiene + H2O <=> 2,4,5-Trichloro-2,5-cyclohexadiene-1-ol + Hydrochloric acid (R05369, EC 3.8.1.5). Catalysed by haloalkane dehalogenase: C427_1826.
- 2,4,5-Trichloro-2,5-cyclohexadiene-1-ol <=> 2,5-Dichloro-2,5-cyclohexadiene-1,4-diol. 2,4,5-Trichloro-2,5-cyclohexadiene-1-ol + H2O <=> 2,5-Dichloro-2,5-cyclohexadiene-1,4-diol + Hydrochloric acid (R05370, EC 3.8.1.5). Catalysed by haloalkane dehalogenase: C427_1826.
- Benzoylacetyl-CoA <=> Benzoyl-CoA. Benzoylacetyl-CoA + CoA <=> Benzoyl-CoA + Acetyl-CoA (R05506, EC 2.3.1.16). Catalysed by acetyl-CoA acyltransferase: C427_1828, fadI, C427_5359.
- Phenylpropanoate <=> cis-3-(Carboxy-ethyl)-3,5-cyclo-hexadiene-1,2-diol. Phenylpropanoate + Oxygen + NADH + H+ <=> cis-3-(Carboxy-ethyl)-3,5-cyclo-hexadiene-1,2-diol + NAD+ (R06782, EC 1.14.12.19). Catalysed by 3-phenylpropionate/trans-cinnamate dioxygenase ferredoxin reductase component: C427_3050.
- cis-2-Chloro-4-carboxymethylenebut-2-en-1,4-olide <=> 2-Chloromaleylacetate. cis-2-Chloro-4-carboxymethylenebut-2-en-1,4-olide + H2O <=> 2-Chloromaleylacetate (R05511, EC 3.1.1.45). Catalysed by carboxymethylenebutenolidase: C427_3529.
- trans-4-Carboxymethylenebut-2-en-4-olide <=> 2-Maleylacetate. trans-4-Carboxymethylenebut-2-en-4-olide + H2O <=> 2-Maleylacetate (R06838, EC 3.1.1.45). Catalysed by carboxymethylenebutenolidase: C427_3529.
- D-Mannonate <=> 2-Dehydro-3-deoxy-D-gluconate. D-Mannonate <=> 2-Dehydro-3-deoxy-D-gluconate + H2O (R05606, EC 4.2.1.8). Catalysed by mannonate dehydratase: C427_2363.
- 2,5-Dichloro-carboxymethylenebut-2-en-4-olide <=> 2,5-Dichloro-4-oxohex-2-enedioate. 2,5-Dichloro-carboxymethylenebut-2-en-4-olide + H2O <=> 2,5-Dichloro-4-oxohex-2-enedioate (R06835, EC 3.1.1.45). Catalysed by carboxymethylenebutenolidase: C427_3529.
- 2,5-Dichloro-4-oxohex-2-enedioate <=> 2-Chloro-3-oxoadipate. 2,5-Dichloro-4-oxohex-2-enedioate + 2 NADH + 2 H+ <=> 2-Chloro-3-oxoadipate + Hydrochloric acid + 2 NAD+ (R06848, EC 1.3.1.32). Catalysed by maleylacetate reductase: C427_5376.
- 4'-Hydroxyacetophenone <=> 4-Hydroxyphenyl acetate. 4'-Hydroxyacetophenone + NADPH + H+ + Oxygen <=> 4-Hydroxyphenyl acetate + NADP+ + H2O (R06892, EC 1.14.13.84). Catalysed by 4-hydroxyacetophenone monooxygenase: C427_5372.
- 1-Hydroxymethylnaphthalene <=> 1-Naphthaldehyde. 1-Hydroxymethylnaphthalene + NAD+ <=> 1-Naphthaldehyde + NADH + H+ (R06917, EC 1.1.1.1). Catalysed by S-(hydroxymethyl)glutathione dehydrogenase / alcohol dehydrogenase: C427_1938, C427_3955.
- (2-Naphthyl)methanol <=> 2-Naphthaldehyde. (2-Naphthyl)methanol + NAD+ <=> 2-Naphthaldehyde + NADH + H+ (R06927, EC 1.1.1.1). Catalysed by S-(hydroxymethyl)glutathione dehydrogenase / alcohol dehydrogenase: C427_1938, C427_3955.
- 2-Phenylacetamide <=> Phenylacetic acid. 2-Phenylacetamide + H2O <=> Phenylacetic acid + Ammonia (R02540, EC 3.5.1.4). Catalysed by amidase: C427_0751.
- beta-1,2,3,4,5,6-Hexachlorocyclohexane <=> beta-2,3,4,5,6-Pentachlorocyclohexanol. beta-1,2,3,4,5,6-Hexachlorocyclohexane + H2O <=> beta-2,3,4,5,6-Pentachlorocyclohexanol + Hydrochloric acid (R07669, EC 3.8.1.5). Catalysed by haloalkane dehalogenase: C427_1826.
- beta-2,3,4,5,6-Pentachlorocyclohexanol <=> beta-2,3,5,6-Tetrachloro-1,4-cyclohexanediol. beta-2,3,4,5,6-Pentachlorocyclohexanol + H2O <=> beta-2,3,5,6-Tetrachloro-1,4-cyclohexanediol + Hydrochloric acid (R07670, EC 3.8.1.5). Catalysed by haloalkane dehalogenase: C427_1826.
- Thiobenzamide <=> Thiobenzamide S-oxide. Thiobenzamide + Oxygen + NADPH + H+ <=> Thiobenzamide S-oxide + NADP+ + H2O (R07836, EC 1.14.13.-). Catalysed by monooxygenase: C427_3165.
- Thiobenzamide S-oxide <=> Thiobenzamide S,S-dioxide. Thiobenzamide S-oxide + NADPH + H+ + Oxygen <=> Thiobenzamide S,S-dioxide + NADP+ + H2O (R07837, EC 1.14.13.-). Catalysed by monooxygenase: C427_3165.
- Benzamide <=> Benzoate. Benzamide + H2O <=> Benzoate + Ammonia (R05590, EC 3.5.1.4). Catalysed by amidase: C427_0751.
- Trinitrotoluene <=> 4-Hydroxylamino-2,6-dinitrotoluene. Trinitrotoluene + 2 NADPH + 2 H+ <=> 4-Hydroxylamino-2,6-dinitrotoluene + 2 NADP+ + H2O (R08014, EC 1.-.-.-). Catalysed by N-ethylmaleimide reductase: C427_1505.
- Trinitrotoluene <=> 4-Hydroxylamino-2,6-dinitrotoluene. Trinitrotoluene + 2 NADH + 2 H+ <=> 4-Hydroxylamino-2,6-dinitrotoluene + 2 NAD+ + H2O (R08017, EC 1.-.-.-). Catalysed by N-ethylmaleimide reductase: C427_1505.
- Trinitrotoluene <=> 2-Hydroxylamino-4,6-dinitrotoluene. Trinitrotoluene + 2 NADH + 2 H+ <=> 2-Hydroxylamino-4,6-dinitrotoluene + 2 NAD+ + H2O (R08042, EC 1.-.-.-). Catalysed by N-ethylmaleimide reductase: C427_1505.
- 5-Fluoromuconolactone <=> 2-Maleylacetate. 5-Fluoromuconolactone + H2O <=> 2-Maleylacetate + Hydrofluoric acid (R08120, EC 3.1.1.45). Catalysed by carboxymethylenebutenolidase: C427_3529.
- 4-Fluoromuconolactone <=> 2-Maleylacetate. 4-Fluoromuconolactone + H2O <=> 2-Maleylacetate + Hydrofluoric acid (R08121, EC 3.1.1.45). Catalysed by carboxymethylenebutenolidase: C427_3529.
- L-Fucose <=> L-Fucono-1,5-lactone. L-Fucose + NAD+ <=> L-Fucono-1,5-lactone + NADH + H+ (R08926, EC 1.1.1.122). Catalysed by D-threo-aldose 1-dehydrogenase: C427_2320, C427_2350.
- L-Fucono-1,5-lactone <=> L-Fuconate. L-Fucono-1,5-lactone + H2O <=> L-Fuconate (R10689, EC 3.1.1.120). Catalysed by L-fucono-1,5-lactonase: C427_2319.
- L-Fuconate <=> 2-Dehydro-3-deoxy-L-fuconate. L-Fuconate <=> 2-Dehydro-3-deoxy-L-fuconate + H2O (R03688, EC 4.2.1.68). Catalysed by L-fuconate dehydratase: C427_2303, C427_2322.
- 2,3,5-Trichlorodienelactone <=> 2,3,5-Trichloromaleylacetate. 2,3,5-Trichlorodienelactone + H2O <=> 2,3,5-Trichloromaleylacetate (R09136, EC 3.1.1.45). Catalysed by carboxymethylenebutenolidase: C427_3529.
- 2,3,5-Trichloromaleylacetate <=> 2,4-Dichloro-3-oxoadipate. 2,3,5-Trichloromaleylacetate + 2 NADH + 2 H+ <=> 2,4-Dichloro-3-oxoadipate + 2 NAD+ + Hydrochloric acid (R09137, EC 1.3.1.32). Catalysed by maleylacetate reductase: C427_5376.
- 2,3,5-Trichloromaleylacetate <=> 2,4-Dichloro-3-oxoadipate. 2,3,5-Trichloromaleylacetate + 2 NADPH + 2 H+ <=> 2,4-Dichloro-3-oxoadipate + 2 NADP+ + Hydrochloric acid (R09138, EC 1.3.1.32). Catalysed by maleylacetate reductase: C427_5376.
- 3-Chloro-2-methyldienelactone <=> 3-Chloro-2-methylmaleylacetate. 3-Chloro-2-methyldienelactone + H2O <=> 3-Chloro-2-methylmaleylacetate (R09220, EC 3.1.1.45). Catalysed by carboxymethylenebutenolidase: C427_3529.
- 2-Chloro-5-methyl-cis-dienelactone <=> 2-Chloro-5-methylmaleylacetate. 2-Chloro-5-methyl-cis-dienelactone + H2O <=> 2-Chloro-5-methylmaleylacetate (R09222, EC 3.1.1.45). Catalysed by carboxymethylenebutenolidase: C427_3529.
- 2-Chloro-5-methylmaleylacetate <=> 5-Methylmaleylacetate. 2-Chloro-5-methylmaleylacetate + NADH + H+ <=> 5-Methylmaleylacetate + NAD+ + Hydrochloric acid (R09223, EC 1.3.1.32). Catalysed by maleylacetate reductase: C427_5376.
- 5-Methylmaleylacetate <=> 2-Methyl-3-oxoadipate. 5-Methylmaleylacetate + NADH + H+ <=> 2-Methyl-3-oxoadipate + NAD+ (R09224, EC 1.3.1.32). Catalysed by maleylacetate reductase: C427_5376.
- 3,24-Dioxocholest-4-en-26-oyl-CoA <=> 3-Oxochol-4-en-24-oyl-CoA. 3,24-Dioxocholest-4-en-26-oyl-CoA + CoA <=> 3-Oxochol-4-en-24-oyl-CoA + Propanoyl-CoA (R13467, EC 2.3.1.16). Catalysed by acetyl-CoA acyltransferase: C427_1828, fadI, C427_5359.
- 3,22-Dioxochol-4-en-24-oyl-CoA <=> 3-Oxopregnene-20-carboxyl-CoA. 3,22-Dioxochol-4-en-24-oyl-CoA + CoA <=> 3-Oxopregnene-20-carboxyl-CoA + Acetyl-CoA (R13471, EC 2.3.1.16). Catalysed by acetyl-CoA acyltransferase: C427_1828, fadI, C427_5359.
- 3-[(3aS,4S,5R,7aS)-5-Hydroxy-7a-methyl-1-oxooctahydro-1H-inden-4-yl]-3-oxopropanoyl-CoA <=> (3aS,4S,5R,7aS)-5-Hydroxy-7a-methyl-1-oxooctahydro-1H-indene-4-carboxyl-CoA + Acetyl-CoA. 3-[(3aS,4S,5R,7aS)-5-Hydroxy-7a-methyl-1-oxooctahydro-1H-inden-4-yl]-3-oxopropanoyl-CoA + CoA <=> (3aS,4S,5R,7aS)-5-Hydroxy-7a-methyl-1-oxooctahydro-1H-indene-4-carboxyl-CoA + Acetyl-CoA (R13479, EC 2.3.1.16). Catalysed by acetyl-CoA acyltransferase: C427_1828, fadI, C427_5359.
- 9-Carboxy-6-methyl-3,7-dioxononanoyl-CoA <=> 7-Carboxy-4-methyl-5-oxoheptanoyl-CoA. 9-Carboxy-6-methyl-3,7-dioxononanoyl-CoA + CoA <=> 7-Carboxy-4-methyl-5-oxoheptanoyl-CoA + Acetyl-CoA (R13483, EC 2.3.1.16). Catalysed by acetyl-CoA acyltransferase: C427_1828, fadI, C427_5359.

## Other genes on the map
- fdx (C427_3048): (2Fe-2S) ferredoxin [K04755]
- C427_4111: ferredoxin, 2Fe-2S type, ISC system [K04755]
- C427_2311: hypothetical protein [K29028; EC 5.1.3.29]

This pathway is Microbial metabolism in diverse environments - Paraglaciecola psychrophila.
KEGG pathway gps01120

## Modules complete in this genome
- Pentose phosphate pathway (Pentose phosphate cycle) (M00004)
- Pentose phosphate pathway, oxidative phase, glucose-6P => ribulose-5P (M00006)
- Pentose phosphate pathway, non-oxidative phase, fructose-6P => ribose-5P (M00007)
- Entner-Doudoroff pathway, glucose-6P => glyceraldehyde-3P + pyruvate (M00008)
- Assimilatory sulfate reduction, sulfate => H2S (M00176)
- Phosphate acetyltransferase-acetate kinase pathway, acetyl-CoA => acetate (M00579)
- CAM (Crassulacean acid metabolism), dark (M00168)
- Methylcitrate cycle (M00982)
